# Metabolic pathways - Methanosalsum zhilinae (part 4 of 4)
KEGG pathway mzh01100
Organism: Methanosalsum zhilinae (Prokaryotes > Archaea > Methanobacteriota > Methanosalsum)
Projected from a reference pathway through KEGG orthologs, so not all of it need apply to this organism.

## Further reactions
L-Arogenate <=> L-Phenylalanine. L-Arogenate <=> L-Phenylalanine + H2O + CO2 (R00691, EC 4.2.1.51). Catalysed by prephenate dehydratase: Mzhil_0644.
D-Ribose 5-phosphate <=> 5-Phospho-alpha-D-ribose 1-diphosphate. ATP + D-Ribose 5-phosphate <=> AMP + 5-Phospho-alpha-D-ribose 1-diphosphate (R01049, EC 2.7.6.1). Catalysed by ribose-phosphate pyrophosphokinase: Mzhil_1909.
D-Ribose 5-phosphate + D-Glyceraldehyde 3-phosphate + L-Glutamine <=> Pyridoxal phosphate. D-Ribose 5-phosphate + D-Glyceraldehyde 3-phosphate + L-Glutamine <=> Pyridoxal phosphate + L-Glutamate + 3 H2O + Orthophosphate (R10089, EC 4.3.3.6). Catalysed by pyridoxal 5'-phosphate synthase pdxS subunit: Mzhil_1251; pyridoxal 5'-phosphate synthase pdxT subunit: Mzhil_1252.
L-Glutamate <=> L-Glutamine. L-Glutamine + H2O <=> L-Glutamate + Ammonia (R00256, EC 3.5.1.2, 6.3.5.5). Catalysed by carbamoyl-phosphate synthase large subunit: Mzhil_0659; carbamoyl-phosphate synthase small subunit: Mzhil_0658; phosphoribosylformylglycinamidine synthase subunit PurQ / glutaminase: Mzhil_0440.
2-Oxoglutarate <=> L-Glutamate. L-Glutamate + NAD+ + H2O <=> 2-Oxoglutarate + Ammonia + NADH + H+ (R00243, EC 1.4.1.3). Catalysed by glutamate dehydrogenase (NAD(P)+): Mzhil_0349.
(4R)-4-Hydroxy-2-oxoglutarate <=> L-erythro-4-Hydroxyglutamate. L-erythro-4-Hydroxyglutamate + 2-Oxoglutarate <=> (4R)-4-Hydroxy-2-oxoglutarate + L-Glutamate (R05052, EC 2.6.1.1). Catalysed by aspartate aminotransferase: Mzhil_0890, Mzhil_1919.
Glyoxylate <=> Glycolate. Glycolate + Acceptor <=> Glyoxylate + Reduced acceptor (R00476, EC 1.1.99.14). Catalysed by glycolate dehydrogenase FAD-linked subunit: Mzhil_0030.
Ammonia <=> Hydroxylamine. Ammonia + NAD+ + H2O <=> Hydroxylamine + NADH + H+ (R00143, EC 1.7.99.1). Catalysed by hydroxylamine reductase: Mzhil_1079, Mzhil_1545.
Acetate <=> Acetyl-CoA. ATP + Acetate + CoA <=> ADP + Acetyl-CoA + Orthophosphate (R00229, EC 6.2.1.13). Catalysed by acetate---CoA ligase (ADP-forming): Mzhil_0831.
Acetate <=> Acetyl adenylate. ATP + Acetate <=> Diphosphate + Acetyl adenylate (R00316, EC 6.2.1.1). Catalysed by acetyl-CoA synthetase: Mzhil_0901, Mzhil_1234.
Acetyl adenylate <=> Acetyl-CoA. Acetyl adenylate + CoA <=> AMP + Acetyl-CoA (R00236, EC 6.2.1.1). Catalysed by acetyl-CoA synthetase: Mzhil_0901, Mzhil_1234.
Acetaldehyde <=> Acetate. Acetaldehyde + NAD+ + H2O <=> Acetate + NADH + H+ (R00710, EC 1.2.1.3). Catalysed by aldehyde dehydrogenase (NAD+): Mzhil_0364.
alpha-D-Ribose 1,2-cyclic phosphate 5-phosphate <=> D-Ribose 1,5-bisphosphate. alpha-D-Ribose 1,2-cyclic phosphate 5-phosphate + H2O <=> D-Ribose 1,5-bisphosphate (R10205, EC 3.1.4.55). Catalysed by phosphoribosyl 1,2-cyclic phosphate phosphodiesterase: Mzhil_0167.
(S)-Lactate <=> (R)-Lactate (R01450, EC 5.1.2.1). Catalysed by lactate racemase: Mzhil_0712.
Acetyl phosphate <=> Acetate. Acetyl phosphate + H2O <=> Acetate + Orthophosphate (R00317, EC 3.6.1.7). Catalysed by acylphosphatase: Mzhil_1633.
L-Cysteate <=> 3-Sulfopyruvate. L-Cysteate + 2-Oxoglutarate <=> 3-Sulfopyruvate + L-Glutamate (R02433, EC 2.6.1.1). Catalysed by aspartate aminotransferase: Mzhil_0890, Mzhil_1919.
3-Sulfinylpyruvate <=> 3-Sulfino-L-alanine. 3-Sulfino-L-alanine + 2-Oxoglutarate <=> 3-Sulfinylpyruvate + L-Glutamate (R02619, EC 2.6.1.1). Catalysed by aspartate aminotransferase: Mzhil_0890, Mzhil_1919.
L-Cysteine + [Enzyme]-cysteine <=> [Enzyme]-S-sulfanylcysteine. [Enzyme]-cysteine + L-Cysteine <=> [Enzyme]-S-sulfanylcysteine + L-Alanine (R07460, EC 2.8.1.7). Catalysed by cysteine desulfurase: Mzhil_1859.
Mercaptopyruvate <=> L-Cysteine. L-Cysteine + 2-Oxoglutarate <=> Mercaptopyruvate + Glutamate (R00896, EC 2.6.1.1). Catalysed by aspartate aminotransferase: Mzhil_0890, Mzhil_1919.
Phosphoenolpyruvate <=> Pyruvate. Nucleoside triphosphate + Pyruvate <=> NDP + Phosphoenolpyruvate (R02320, EC 2.7.1.40). Catalysed by pyruvate kinase: Mzhil_0707.
Phosphoenolpyruvate <=> Enolpyruvoyl-2-diphospho-5'-guanosine. Phosphoenolpyruvate + GTP <=> Enolpyruvoyl-2-diphospho-5'-guanosine + Diphosphate (R12646, EC 2.7.7.105). Catalysed by 2-phospho-L-lactate/phosphoenolpyruvate guanylyltransferase: Mzhil_1606.
Enolpyruvoyl-2-diphospho-5'-guanosine <=> Dehydro coenzyme F420-0. Enolpyruvoyl-2-diphospho-5'-guanosine + 7,8-Didemethyl-8-hydroxy-5-deazariboflavin <=> GMP + Dehydro coenzyme F420-0 (R12648, EC 2.7.8.28). Catalysed by LPPG:FO 2-phospho-L-lactate transferase: Mzhil_1840.
L-Threonine O-3-phosphate <=> D-1-Aminopropan-2-ol O-phosphate. L-Threonine O-3-phosphate <=> D-1-Aminopropan-2-ol O-phosphate + CO2 (R06530, EC 4.1.1.81). Catalysed by threonine-phosphate decarboxylase: Mzhil_1402.
D-Glutamate <=> D-Glutamine. D-Glutamine + H2O <=> D-Glutamate + Ammonia (R01579, EC 3.5.1.2). Catalysed by phosphoribosylformylglycinamidine synthase subunit PurQ / glutaminase: Mzhil_0440.
5'-Methylthioadenosine <=> 5'-S-Methyl-5'-thioinosine. 5'-Methylthioadenosine + H2O <=> 5'-S-Methyl-5'-thioinosine + Ammonia (R09660, EC 3.5.4.31). Catalysed by 5-methylthioadenosine/S-adenosylhomocysteine deaminase: Mzhil_0499.
5'-S-Methyl-5'-thioinosine <=> S-Methyl-5-thio-D-ribose 1-phosphate. 5'-S-Methyl-5'-thioinosine + Orthophosphate <=> Hypoxanthine + S-Methyl-5-thio-D-ribose 1-phosphate (R09668, EC 2.4.2.44). Catalysed by 5'-methylthioinosine phosphorylase: Mzhil_0799.
(S)-Methylmalonate semialdehyde <=> Methylmalonate. (S)-Methylmalonate semialdehyde + NAD+ + H2O <=> Methylmalonate + NADH + H+ (R03869, EC 1.2.1.3). Catalysed by aldehyde dehydrogenase (NAD+): Mzhil_0364.
6-Deoxy-5-ketofructose 1-phosphate <=> 2-Amino-3,7-dideoxy-D-threo-hept-6-ulosonic acid. L-Aspartate 4-semialdehyde + 6-Deoxy-5-ketofructose 1-phosphate <=> 2-Amino-3,7-dideoxy-D-threo-hept-6-ulosonic acid + Hydroxypyruvaldehyde phosphate (R08568, EC 2.2.1.10). Catalysed by fructose-bisphosphate aldolase / 2-amino-3,7-dideoxy-D-threo-hept-6-ulosonate synthase: Mzhil_0254, Mzhil_0268.
2-Amino-3,7-dideoxy-D-threo-hept-6-ulosonic acid <=> 3-Dehydroquinate. 2-Amino-3,7-dideoxy-D-threo-hept-6-ulosonic acid + H2O + NAD+ <=> 3-Dehydroquinate + Ammonia + NADH + H+ (R08569, EC 1.4.1.24). Catalysed by 3-dehydroquinate synthase II: Mzhil_0267.
GDP <=> GTP. GTP + Pyruvate <=> GDP + Phosphoenolpyruvate (R00430, EC 2.7.1.40). Catalysed by pyruvate kinase: Mzhil_0707.
GTP <=> 3',5'-Cyclic GMP. GTP <=> 3',5'-Cyclic GMP + Diphosphate (R00434, EC 4.6.1.1). Catalysed by adenylate cyclase, class 2: Mzhil_1869.
GMP <=> Guanosine. ATP + Guanosine <=> ADP + GMP (R01228, EC 2.7.1.73). Catalysed by nucleoside kinase: Mzhil_0761.
Xanthosine 5'-phosphate <=> Xanthosine. Xanthosine 5'-phosphate + H2O <=> Xanthosine + Orthophosphate (R02719, EC 3.1.3.5). Catalysed by 5'/3'-nucleotidase: Mzhil_1673.
dGTP <=> dGMP. dGTP + H2O <=> dGMP + Diphosphate (R01855, EC 3.6.1.-). Catalysed by XTP/dITP diphosphohydrolase: Mzhil_0487.
dGTP <=> Deoxyguanosine. dGTP + H2O <=> Deoxyguanosine + Triphosphate (R01856, EC 3.1.5.1). Catalysed by dGTPase: Mzhil_0933.
Deoxyguanosine <=> dGMP. dGMP + H2O <=> Deoxyguanosine + Orthophosphate (R01968, EC 3.1.3.5). Catalysed by 5'/3'-nucleotidase: Mzhil_1673.
GTP <=> 7,8-Dihydroneopterin 2',3'-cyclic phosphate. GTP + H2O <=> 7,8-Dihydroneopterin 2',3'-cyclic phosphate + Formate + Diphosphate (R10348, EC 3.5.4.39). Catalysed by GTP cyclohydrolase IV: Mzhil_0318.
GTP <=> dGTP. GTP + Formate <=> dGTP + CO2 + H2O (R11633, EC 1.1.98.6). Catalysed by ribonucleoside-triphosphate reductase (formate): Mzhil_0281, Mzhil_1702.
Tetrahydrofolate <=> 5,10-Methenyltetrahydrofolate. 5'-Phosphoribosylglycinamide + 5,10-Methenyltetrahydrofolate + H2O <=> 5'-Phosphoribosyl-N-formylglycinamide + Tetrahydrofolate (R04326, EC 2.1.2.2). Catalysed by phosphoribosylglycinamide formyltransferase 1: Mzhil_0060.
L-Methionine <=> Methanethiol. O-Acetyl-L-homoserine + Methanethiol <=> L-Methionine + Acetate (R00651, EC 2.5.1.49). Catalysed by O-acetylhomoserine (thiol)-lyase: Mzhil_0825.
AMP <=> Adenine. AMP + Diphosphate <=> Adenine + 5-Phospho-alpha-D-ribose 1-diphosphate (R00190, EC 2.4.2.7). Catalysed by adenine phosphoribosyltransferase: Mzhil_1841.
ATP <=> 3',5'-Cyclic AMP. ATP <=> 3',5'-Cyclic AMP + Diphosphate (R00089, EC 4.6.1.1). Catalysed by adenylate cyclase, class 2: Mzhil_1869.
dATP <=> dADP. dATP + Pyruvate <=> dADP + Phosphoenolpyruvate (R01138, EC 2.7.1.40). Catalysed by pyruvate kinase: Mzhil_0707.
dADP <=> dAMP. ATP + dAMP <=> ADP + dADP (R01547, EC 2.7.4.3). Catalysed by adenylate kinase: Mzhil_1205; adenylate kinase: Mzhil_0173.
dAMP <=> Deoxyadenosine. dAMP + H2O <=> Deoxyadenosine + Orthophosphate (R02088, EC 3.1.3.5). Catalysed by 5'/3'-nucleotidase: Mzhil_1673.
ATP <=> dATP. ATP + Formate <=> dATP + CO2 + H2O (R11634, EC 1.1.98.6). Catalysed by ribonucleoside-triphosphate reductase (formate): Mzhil_0281, Mzhil_1702.
Methanethiol <=> Dimethyl sulfide. S-Adenosyl-L-methionine + Methanethiol <=> S-Adenosyl-L-homocysteine + Dimethyl sulfide (R11546, EC 2.1.1.334). Catalysed by methanethiol S-methyltransferase: Mzhil_1200.
1-(5'-Phosphoribosyl)-5-amino-4-imidazolecarboxamide <=> 5-Amino-4-imidazolecarboxyamide. 1-(5'-Phosphoribosyl)-5-amino-4-imidazolecarboxamide + Diphosphate <=> 5-Amino-4-imidazolecarboxyamide + 5-Phospho-alpha-D-ribose 1-diphosphate (R04378, EC 2.4.2.7). Catalysed by adenine phosphoribosyltransferase: Mzhil_1841.
IMP <=> Inosine. ATP + Inosine <=> ADP + IMP (R01131, EC 2.7.1.73). Catalysed by nucleoside kinase: Mzhil_0761.
2-Oxobutanoate <=> Propanoyl-CoA. 2 Oxidized ferredoxin + 2-Oxobutanoate + CoA <=> 2 Reduced ferredoxin + Propanoyl-CoA + CO2 + 2 H+ (R01199, EC 1.2.7.1). Catalysed by pyruvate ferredoxin oxidoreductase alpha subunit: Mzhil_2015; pyruvate ferredoxin oxidoreductase beta subunit: Mzhil_2016; pyruvate ferredoxin oxidoreductase delta subunit: Mzhil_2014; pyruvate ferredoxin oxidoreductase gamma subunit: Mzhil_2013.
(S)-3-Methyl-2-oxopentanoic acid <=> (S)-2-Methylbutanoyl-CoA. (S)-3-Methyl-2-oxopentanoic acid + CoA + 2 Oxidized ferredoxin <=> (S)-2-Methylbutanoyl-CoA + CO2 + 2 Reduced ferredoxin + H+ (R08567, EC 1.2.7.7). Catalysed by 2-oxoisovalerate ferredoxin oxidoreductase alpha subunit: Mzhil_0903; 2-oxoisovalerate ferredoxin oxidoreductase beta subunit: Mzhil_0904; 2-oxoisovalerate ferredoxin oxidoreductase delta subunit: Mzhil_0902.
D-Fructose 1-phosphate <=> Glycerone phosphate. D-Fructose 1-phosphate <=> Glycerone phosphate + D-Glyceraldehyde (R02568, EC 4.1.2.13). Catalysed by fructose-bisphosphate aldolase, class II: Mzhil_1866; fructose-bisphosphate aldolase / 2-amino-3,7-dideoxy-D-threo-hept-6-ulosonate synthase: Mzhil_0254, Mzhil_0268.
beta-D-Glucose <=> beta-D-Glucose 6-phosphate. beta-D-Glucose + ADP <=> beta-D-Glucose 6-phosphate + AMP (R09086, EC 2.7.1.147). Catalysed by ADP-dependent phosphofructokinase/glucokinase: Mzhil_0819, Mzhil_0820.
CMP <=> Cytidine. CMP + H2O <=> Cytidine + Orthophosphate (R00511, EC 3.1.3.5). Catalysed by 5'/3'-nucleotidase: Mzhil_1673.
Uracil <=> Cytosine. Cytosine + H2O <=> Uracil + Ammonia (R00974, EC 3.5.4.1). Catalysed by cytosine/creatinine deaminase: Mzhil_1452.
CMP <=> Cytidine. ATP + Cytidine <=> ADP + CMP (R00513, EC 2.7.1.213). Catalysed by nucleoside kinase: Mzhil_0761.
CDP <=> CMP. ATP + CMP <=> ADP + CDP (R00512, EC 2.7.4.25). Catalysed by CMP/dCMP kinase: Mzhil_1203.
dUDP <=> dUMP. ATP + dUMP <=> ADP + dUDP (R02098, EC 2.7.4.9). Catalysed by dTMP kinase: Mzhil_0379.
dUMP <=> dCMP. dCMP + H2O <=> dUMP + Ammonia (R01663, EC 3.5.4.12). Catalysed by dCMP deaminase: Mzhil_1734.
dUTP <=> UTP. UTP + Formate <=> dUTP + CO2 + H2O (R11635, EC 1.1.98.6). Catalysed by ribonucleoside-triphosphate reductase (formate): Mzhil_0281, Mzhil_1702.
CTP <=> dCTP. CTP + Formate <=> dCTP + CO2 + H2O (R11636, EC 1.1.98.6). Catalysed by ribonucleoside-triphosphate reductase (formate): Mzhil_0281, Mzhil_1702.
L-Lysine <=> (3S)-3,6-Diaminohexanoate (R00461, EC 5.4.3.2). Catalysed by lysine 2,3-aminomutase: Mzhil_0344, Mzhil_1041.
L-Lysine <=> (2R,3R)-3-Methylornithine (R10010, EC 5.4.99.58). Catalysed by methylornithine synthase: Mzhil_1026.
(2R,3R)-3-Methylornithine <=> (2R,3R)-3-Methylornithinyl-N6-lysine. L-Lysine + (2R,3R)-3-Methylornithine + ATP <=> (2R,3R)-3-Methylornithinyl-N6-lysine + Products of ATP breakdown (R10011, EC 6.3.2.59). Catalysed by 3-methylornithine--L-lysine ligase: Mzhil_1027.
(2R,3R)-3-Methylornithinyl-N6-lysine <=> (2R,3R)-3-Methylglutamyl-5-semialdehyde-N6-lysine. (2R,3R)-3-Methylornithinyl-N6-lysine + NAD+ + H2O <=> (2R,3R)-3-Methylglutamyl-5-semialdehyde-N6-lysine + Ammonia + NADH + H+ (R10012, EC 1.4.1.-). Catalysed by 3-methylornithyl-N6-L-lysine dehydrogenase: Mzhil_1028.
L-Serine <=> 5,10-Methylenetetrahydromethanopterin. L-Serine + 5,6,7,8-Tetrahydromethanopterin <=> 5,10-Methylenetetrahydromethanopterin + Glycine + H2O (R09099, EC 2.1.2.1). Catalysed by glycine hydroxymethyltransferase: Mzhil_0061.
Uroporphyrinogen I <=> Coproporphyrinogen I. Uroporphyrinogen I <=> Coproporphyrinogen I + 4 CO2 (R04972, EC 4.1.1.37). Catalysed by uroporphyrinogen decarboxylase: Mzhil_0354.
Hydroxyproline <=> L-1-Pyrroline-3-hydroxy-5-carboxylate. Hydroxyproline + NAD+ <=> L-1-Pyrroline-3-hydroxy-5-carboxylate + NADH + H+ (R03291, EC 1.5.1.2). Catalysed by pyrroline-5-carboxylate reductase: Mzhil_1811.
Hydroxyproline <=> L-1-Pyrroline-3-hydroxy-5-carboxylate. Hydroxyproline + NADP+ <=> L-1-Pyrroline-3-hydroxy-5-carboxylate + NADPH + H+ (R03293, EC 1.5.1.2). Catalysed by pyrroline-5-carboxylate reductase: Mzhil_1811.
alpha-D-Ribose 1-phosphate <=> D-Ribose 5-phosphate (R01057, EC 5.4.2.2). Catalysed by phosphomannomutase / phosphoglucomutase: Mzhil_1815.
UMP <=> Uridine. UMP + H2O <=> Uridine + Orthophosphate (R00963, EC 3.1.3.5). Catalysed by 5'/3'-nucleotidase: Mzhil_1673.
Riboflavin <=> FMN. CTP + Riboflavin <=> CDP + FMN (R08574, EC 2.7.1.161). Catalysed by riboflavin kinase, archaea type: Mzhil_1966.
Thiamin diphosphate <=> Thiamin triphosphate. Thiamin diphosphate + ADP <=> Thiamin triphosphate + AMP (R11319, EC 2.7.4.3). Catalysed by adenylate kinase: Mzhil_1205.
Inositol 1-phosphate <=> myo-Inositol. Inositol 1-phosphate + H2O <=> myo-Inositol + Orthophosphate (R01185, EC 3.1.3.25). Catalysed by myo-inositol-1(or 4)-monophosphatase: Mzhil_1144.
Menaquinone <=> Menaquinol. Menaquinone + H+ + NADH <=> Menaquinol + NAD+ (R02964, EC 1.6.5.2). Catalysed by NAD(P)H dehydrogenase (quinone): Mzhil_1248; NAD(P)H dehydrogenase (quinone): Mzhil_1948.
L-Aspartate 4-semialdehyde <=> L-Homocysteine. Hydrogen sulfide + L-Aspartate 4-semialdehyde + 2 Reduced ferredoxin + 2 H+ <=> L-Homocysteine + H2O + 2 Oxidized ferredoxin (R12505, EC 2.8.1.16). Catalysed by L-aspartate semialdehyde sulfurtransferase: Mzhil_0894; L-aspartate semialdehyde sulfurtransferase ferredoxin: Mzhil_0895.
D-Glucuronolactone <=> D-Glucarate. D-Glucuronolactone + NAD+ + 2 H2O <=> D-Glucarate + NADH + H+ (R02957, EC 1.2.1.3). Catalysed by aldehyde dehydrogenase (NAD+): Mzhil_0364.
Adenosyl cobyrinate hexaamide <=> Adenosyl cobinamide. Adenosyl cobyrinate hexaamide + (R)-1-Aminopropan-2-ol <=> Adenosyl cobinamide + H2O (R05226, EC 3.5.1.90). Catalysed by adenosylcobinamide hydrolase: Mzhil_0770.
Indole-3-acetaldehyde <=> Indole-3-acetate. Indole-3-acetaldehyde + NAD+ + H2O <=> Indole-3-acetate + NADH + H+ (R02678, EC 1.2.1.3). Catalysed by aldehyde dehydrogenase (NAD+): Mzhil_0364.
3-Hydroxyanthranilate <=> Cinnavalininate. 2 3-Hydroxyanthranilate + 4 Oxygen <=> Cinnavalininate + 2 Superoxide + 2 Hydrogen peroxide + 2 H+ (R02670, EC 1.11.1.6). Catalysed by catalase: Mzhil_1695.
Nicotinate D-ribonucleotide <=> Nicotinate D-ribonucleoside. Nicotinate D-ribonucleotide + H2O <=> Nicotinate D-ribonucleoside + Orthophosphate (R03346, EC 3.1.3.5). Catalysed by 5'/3'-nucleotidase: Mzhil_1673.
NAD+ <=> NADP+. ATP + NAD+ <=> ADP + NADP+ (R00104, EC 2.7.1.23). Catalysed by NAD+ kinase: Mzhil_1143.
dGDP <=> dGTP. dGTP + Pyruvate <=> dGDP + Phosphoenolpyruvate (R01858, EC 2.7.1.40). Catalysed by pyruvate kinase: Mzhil_0707.
dCDP <=> dCMP. ATP + dCMP <=> ADP + dCDP (R01665, EC 2.7.4.25). Catalysed by CMP/dCMP kinase: Mzhil_1203.
4-Methyl-2-oxopentanoate <=> 3-Methylbutanoyl-CoA. 4-Methyl-2-oxopentanoate + CoA + 2 Oxidized ferredoxin <=> 3-Methylbutanoyl-CoA + CO2 + 2 Reduced ferredoxin + H+ (R08566, EC 1.2.7.7). Catalysed by 2-oxoisovalerate ferredoxin oxidoreductase alpha subunit: Mzhil_0903; 2-oxoisovalerate ferredoxin oxidoreductase beta subunit: Mzhil_0904; 2-oxoisovalerate ferredoxin oxidoreductase delta subunit: Mzhil_0902.
2-(alpha-D-Mannosyl)-3-phosphoglycerate <=> 2-O-(alpha-D-Mannosyl)-D-glycerate. 2-(alpha-D-Mannosyl)-3-phosphoglycerate + H2O <=> 2-O-(alpha-D-Mannosyl)-D-glycerate + Orthophosphate (R05790, EC 3.1.3.70). Catalysed by mannosyl-3-phosphoglycerate phosphatase: Mzhil_1363.
L-Alanine <=> Pyruvate. L-Alanine + NAD+ + H2O <=> Pyruvate + Ammonia + NADH + H+ (R00396, EC 1.4.1.1). Catalysed by alanine dehydrogenase: Mzhil_1578.
Formylmethanofuran <=> Formate. Formylmethanofuran + H2O <=> Formate + Methanofuran (R08060, EC 1.2.7.12). Catalysed by formylmethanofuran dehydrogenase subunit A: Mzhil_0204; formylmethanofuran dehydrogenase subunit B: Mzhil_0205, Mzhil_0651; formylmethanofuran dehydrogenase subunit C: Mzhil_0203; formylmethanofuran dehydrogenase subunit D: Mzhil_0206, Mzhil_0650; 4Fe-4S ferredoxin: Mzhil_0655; 4Fe-4S ferredoxin: Mzhil_0434, Mzhil_0652.
Links Coenzyme M + 5-Methyl-H4SPT and 2-(Methylthio)ethanesulfonate + Tetrahydrosarcinapterin. 5-Methyl-H4SPT + Coenzyme M + 2 Sodium cation(side 1) <=> Tetrahydrosarcinapterin + 2-(Methylthio)ethanesulfonate + 2 Sodium cation(side 2) (R12291, EC 7.2.1.4). Catalysed by tetrahydromethanopterin S-methyltransferase subunit A: Mzhil_0754, Mzhil_1721; tetrahydromethanopterin S-methyltransferase subunit B: Mzhil_1720; tetrahydromethanopterin S-methyltransferase subunit C: Mzhil_1719; tetrahydromethanopterin S-methyltransferase subunit D: Mzhil_1718; tetrahydromethanopterin S-methyltransferase subunit E: Mzhil_1717; tetrahydromethanopterin S-methyltransferase subunit F: Mzhil_1722; tetrahydromethanopterin S-methyltransferase subunit G: Mzhil_1723; tetrahydromethanopterin S-methyltransferase subunit H: Mzhil_0753, Mzhil_1724.
Indole <=> L-Tryptophan. L-Serine + Indole <=> L-Tryptophan + H2O (R00674, EC 4.2.1.20). Catalysed by tryptophan synthase alpha chain: Mzhil_0540; tryptophan synthase beta chain: Mzhil_0541; tryptophan synthase beta chain: Mzhil_1366.
O-Phospho-L-serine <=> L-Cysteine. O-Phospho-L-serine + Hydrogen sulfide <=> L-Cysteine + Orthophosphate (R07274, EC 2.5.1.47). Catalysed by cysteine synthase: Mzhil_2019.
Thymidine <=> dTMP. dTMP + H2O <=> Thymidine + Orthophosphate (R01569, EC 3.1.3.5). Catalysed by 5'/3'-nucleotidase: Mzhil_1673.
Coenzyme F420 <=> Coenzyme F420-3. ATP + Coenzyme F420 + L-Glutamate <=> ADP + Coenzyme F420-3 + Orthophosphate (R09401, EC 6.3.2.32). Catalysed by gamma-F420-2:alpha-L-glutamate ligase: Mzhil_0669.
Biotin <=> Biotinyl-5'-AMP. ATP + Biotin <=> Diphosphate + Biotinyl-5'-AMP (R01074, EC 6.3.4.15). Catalysed by BirA family transcriptional regulator, biotin operon repressor / biotin---[acetyl-CoA-carboxylase] ligase: Mzhil_0588.
Biotinyl-5'-AMP <=> Holo-[carboxylase]. Biotinyl-5'-AMP + Apo-[carboxylase] <=> AMP + Holo-[carboxylase] (R05145, EC 6.3.4.15). Catalysed by BirA family transcriptional regulator, biotin operon repressor / biotin---[acetyl-CoA-carboxylase] ligase: Mzhil_0588.
HCO3- <=> CO2. HCO3- + H+ <=> CO2 + H2O (R10092, EC 4.2.1.1). Catalysed by carbonic anhydrase: Mzhil_0103.
Starch <=> Dextrin. Starch <=> Dextrin + Maltose (R02112, EC 3.2.1.1). Catalysed by alpha-amylase: Mzhil_0346; alpha-amylase: Mzhil_1393, Mzhil_1394.
Maltodextrin <=> Maltose. Maltodextrin + H2O <=> Maltose (R11262, EC 3.2.1.1). Catalysed by alpha-amylase: Mzhil_0346; alpha-amylase: Mzhil_1393, Mzhil_1394.
S-Adenosyl-L-homocysteine <=> S-Inosyl-L-homocysteine. S-Adenosyl-L-homocysteine + H2O <=> S-Inosyl-L-homocysteine + Ammonia (R00193, EC 3.5.4.28). Catalysed by 5-methylthioadenosine/S-adenosylhomocysteine deaminase: Mzhil_0499.
S-Inosyl-L-homocysteine <=> L-Homocysteine. S-Inosyl-L-homocysteine + H2O <=> Inosine + L-Homocysteine (R12588, EC 3.13.1.9). Catalysed by S-inosyl-L-homocysteine hydrolase: Mzhil_0500.
Reduced FMN <=> Prenylated FMNH2. Dimethylallyl phosphate + Reduced FMN <=> Prenylated FMNH2 + Orthophosphate (R11225, EC 2.5.1.129). Catalysed by flavin prenyltransferase: Mzhil_1837.
5,6,7,8-Tetrahydromethanopterin + Formaldehyde <=> 5,10-Methylenetetrahydromethanopterin. 5,6,7,8-Tetrahydromethanopterin + Formaldehyde <=> 5,10-Methylenetetrahydromethanopterin + H2O (R08058, EC 4.2.1.147). Catalysed by bifunctional enzyme Fae/Hps: Mzhil_0262.
Molybdoenzyme molybdenum cofactor <=> Guanylyl molybdenum cofactor. Molybdoenzyme molybdenum cofactor + GTP <=> Guanylyl molybdenum cofactor + Diphosphate (R11581, EC 2.7.7.77). Catalysed by molybdenum cofactor guanylyltransferase: Mzhil_0692.
5-Oxoproline <=> L-Glutamate. ATP + 5-Oxoproline + 2 H2O <=> ADP + Orthophosphate + L-Glutamate (R00251, EC 3.5.2.9). Catalysed by 5-oxoprolinase (ATP-hydrolysing): Mzhil_1628.
Propanoate <=> Propanoyl-CoA. ATP + Propanoate + CoA <=> ADP + Orthophosphate + Propanoyl-CoA (R00920, EC 6.2.1.13). Catalysed by acetate---CoA ligase (ADP-forming): Mzhil_0831.
Propanoate <=> Propanoyl-CoA. ATP + Propanoate + CoA <=> AMP + Diphosphate + Propanoyl-CoA (R00925, EC 6.2.1.1). Catalysed by acetyl-CoA synthetase: Mzhil_0901, Mzhil_1234.
myo-Inositol 4-phosphate <=> myo-Inositol. myo-Inositol 4-phosphate + H2O <=> myo-Inositol + Orthophosphate (R01186, EC 3.1.3.25). Catalysed by myo-inositol-1(or 4)-monophosphatase: Mzhil_1144.
4-Aminobutyraldehyde <=> 4-Aminobutanoate. 4-Aminobutyraldehyde + NADP+ + H2O <=> 4-Aminobutanoate + NADPH + H+ (R01986, EC 1.2.1.3). Catalysed by aldehyde dehydrogenase (NAD+): Mzhil_0364.
4-Aminobutyraldehyde <=> 4-Aminobutanoate. 4-Aminobutyraldehyde + NAD+ + H2O <=> 4-Aminobutanoate + NADH + H+ (R02549, EC 1.2.1.3). Catalysed by aldehyde dehydrogenase (NAD+): Mzhil_0364.
Creatinine <=> N-Methylhydantoin. Creatinine + H2O <=> N-Methylhydantoin + Ammonia (R02922, EC 3.5.4.21). Catalysed by cytosine/creatinine deaminase: Mzhil_1452.
D-Glucose 6-phosphate <=> D-Fructose 6-phosphate (R00771, EC 5.3.1.9). Catalysed by glucose-6-phosphate isomerase, archaeal: Mzhil_1748.
D-Glucose 6-phosphate <=> 1D-myo-Inositol 3-phosphate (R07324, EC 5.5.1.4). Catalysed by myo-inositol-1-phosphate synthase: Mzhil_1766.
Glutathione disulfide <=> Glutathione. 2 Glutathione + NADP+ <=> Glutathione disulfide + NADPH + H+ (R00115, EC 1.8.1.7). Catalysed by glutathione reductase (NADPH): Mzhil_1631, Mzhil_1636.
L-Fuculose 1-phosphate <=> Glycerone phosphate. L-Fuculose 1-phosphate <=> Glycerone phosphate + (S)-Lactaldehyde (R02262, EC 4.1.2.17). Catalysed by L-fuculose-phosphate aldolase: Mzhil_1693.
(R)-Malate <=> Pyruvate. (R)-Malate + NAD+ <=> Pyruvate + CO2 + NADH + H+ (R00215, EC 1.1.1.83). Catalysed by tartrate dehydrogenase/decarboxylase / D-malate dehydrogenase: Mzhil_0075.
ITP <=> IMP. ITP + H2O <=> IMP + Diphosphate (R00720, EC 3.6.1.66). Catalysed by XTP/dITP diphosphohydrolase: Mzhil_0487.
ITP <=> IDP. ATP + IDP <=> ADP + ITP (R00722, EC 2.7.4.6). Catalysed by nucleoside-diphosphate kinase: Mzhil_1255.
O-Acetyl-L-homoserine <=> L-Homocysteine. O-Acetyl-L-homoserine + Hydrogen sulfide <=> L-Homocysteine + Acetate (R01287, EC 2.5.1.49). Catalysed by O-acetylhomoserine (thiol)-lyase: Mzhil_0825.
5-Methylcytosine <=> Thymine. 5-Methylcytosine + H2O <=> Thymine + Ammonia (R01411, EC 3.5.4.1). Catalysed by cytosine/creatinine deaminase: Mzhil_1452.
Deoxycytidine <=> dCMP. dCMP + H2O <=> Deoxycytidine + Orthophosphate (R01664, EC 3.1.3.5). Catalysed by 5'/3'-nucleotidase: Mzhil_1673.
(R)-S-Lactoylglutathione <=> (R)-Lactate. (R)-S-Lactoylglutathione + H2O <=> Glutathione + (R)-Lactate (R01736, EC 3.1.2.6). Catalysed by hydroxyacylglutathione hydrolase: Mzhil_0033, Mzhil_1040.
O-Acetyl-L-homoserine <=> L-Homoserine. Acetyl-CoA + L-Homoserine <=> CoA + O-Acetyl-L-homoserine (R01776, EC 2.3.1.31). Catalysed by homoserine O-acetyltransferase/O-succinyltransferase: Mzhil_0824.
O-Acetyl-L-homoserine <=> L-Homocysteine. O-Acetyl-L-homoserine + Thiosulfate + Thioredoxin + H+ <=> L-Homocysteine + Sulfite + Thioredoxin disulfide + Acetate (R02026). Catalysed by O-acetylhomoserine (thiol)-lyase: Mzhil_0825.
Imidazole-4-acetaldehyde <=> Imidazole-4-acetate. Imidazole-4-acetaldehyde + NAD+ + H2O <=> Imidazole-4-acetate + NADH + H+ (R04065, EC 1.2.1.3). Catalysed by aldehyde dehydrogenase (NAD+): Mzhil_0364.
Nicotinamide-beta-riboside <=> Nicotinamide D-ribonucleotide. Nicotinamide D-ribonucleotide + H2O <=> Nicotinamide-beta-riboside + Orthophosphate (R02323, EC 3.1.3.5). Catalysed by 5'/3'-nucleotidase: Mzhil_1673.
Nicotinamide D-ribonucleotide <=> NAD+. ATP + Nicotinamide D-ribonucleotide <=> Diphosphate + NAD+ (R00137, EC 2.7.7.1). Catalysed by nicotinamide-nucleotide adenylyltransferase: Mzhil_0170.
Deoxyuridine <=> dUMP. dUMP + H2O <=> Deoxyuridine + Orthophosphate (R02102, EC 3.1.3.5). Catalysed by 5'/3'-nucleotidase: Mzhil_1673.
beta-D-Fructose 6-phosphate <=> alpha-D-Glucose 6-phosphate. alpha-D-Glucose 6-phosphate <=> beta-D-Fructose 6-phosphate (R02740, EC 5.3.1.9). Catalysed by glucose-6-phosphate isomerase, archaeal: Mzhil_1748.
XTP <=> Xanthosine 5'-phosphate. XTP + H2O <=> Xanthosine 5'-phosphate + Diphosphate (R02720, EC 3.6.1.66). Catalysed by XTP/dITP diphosphohydrolase: Mzhil_0487.
Reduced coenzyme F420 <=> Coenzyme F420. Coenzyme F420 + Hydrogen <=> Reduced coenzyme F420 (R03025, EC 1.12.98.1). Catalysed by coenzyme F420 hydrogenase subunit beta: Mzhil_0337.
4-Trimethylammoniobutanal <=> 4-Trimethylammoniobutanoate. 4-Trimethylammoniobutanal + NAD+ + H2O <=> 4-Trimethylammoniobutanoate + NADH + H+ (R03283, EC 1.2.1.3). Catalysed by aldehyde dehydrogenase (NAD+): Mzhil_0364.
3'-AMP <=> Adenosine. 3'-AMP + H2O <=> Adenosine + Orthophosphate (R01562, EC 3.1.3.6). Catalysed by 5'/3'-nucleotidase: Mzhil_1673.
3'-UMP <=> Uridine. 3'-UMP + H2O <=> Uridine + Orthophosphate (R01877, EC 3.1.3.6). Catalysed by 5'/3'-nucleotidase: Mzhil_1673.
Carbamate <=> Carbamoyl phosphate. ATP + Carbamate <=> ADP + Carbamoyl phosphate (R01395, EC 6.3.5.5). Catalysed by carbamoyl-phosphate synthase large subunit: Mzhil_0659; carbamoyl-phosphate synthase small subunit: Mzhil_0658.
L-Selenocysteine <=> L-Alanine + Hydrogen selenide. L-Selenocysteine + Reduced acceptor <=> Hydrogen selenide + L-Alanine + Acceptor (R03599, EC 4.4.1.16). Catalysed by cysteine desulfurase / selenocysteine lyase: Mzhil_1066, Mzhil_1514.
Phylloquinone <=> Phylloquinol. Phylloquinone + NADH + H+ <=> Phylloquinol + NAD+ (R03816, EC 1.6.5.2). Catalysed by NAD(P)H dehydrogenase (quinone): Mzhil_1248; NAD(P)H dehydrogenase (quinone): Mzhil_1948.
Glutaminyl-tRNA <=> L-Glutamyl-tRNA(Gln). Glutaminyl-tRNA + L-Glutamate + Orthophosphate + ADP <=> L-Glutamyl-tRNA(Gln) + L-Glutamine + ATP + H2O (R03905, EC 6.3.5.7). Catalysed by aspartyl-tRNA(Asn)/glutamyl-tRNA(Gln) amidotransferase subunit A: Mzhil_0372; aspartyl-tRNA(Asn)/glutamyl-tRNA(Gln) amidotransferase subunit B: Mzhil_0371; aspartyl-tRNA(Asn)/glutamyl-tRNA(Gln) amidotransferase subunit C: Mzhil_0373; glutamyl-tRNA(Gln) amidotransferase subunit E: Mzhil_0656; glutamyl-tRNA(Gln) amidotransferase subunit D: Mzhil_1111.
3'-CMP <=> Cytidine. 3'-CMP + H2O <=> Cytidine + Orthophosphate (R02370, EC 3.1.3.6). Catalysed by 5'/3'-nucleotidase: Mzhil_1673.
Phenylpropanoate <=> trans-Cinnamate. Phenylpropanoate + NAD+ <=> trans-Cinnamate + NADH + H+ (R02252, EC 1.3.1.31). Catalysed by 2-enoate reductase: Mzhil_0362.
5-Hydroxyindoleacetaldehyde <=> 5-Hydroxyindoleacetate. 5-Hydroxyindoleacetaldehyde + NAD+ + H2O <=> 5-Hydroxyindoleacetate + H+ + NADH (R04903, EC 1.2.1.3). Catalysed by aldehyde dehydrogenase (NAD+): Mzhil_0364.
Selenohomocysteine <=> L-Selenomethionine. Selenohomocysteine + 5-Methyltetrahydropteroyltri-L-glutamate <=> L-Selenomethionine + Tetrahydropteroyltri-L-glutamate (R09365, EC 2.1.1.14). Catalysed by 5-methyltetrahydropteroyltriglutamate--homocysteine methyltransferase: Mzhil_0012.
L-Selenomethionine <=> Selenomethionyl-tRNA(Met). ATP + L-Selenomethionine + tRNA(Met) <=> AMP + Diphosphate + Selenomethionyl-tRNA(Met) (R04773, EC 6.1.1.10). Catalysed by methionyl-tRNA synthetase: Mzhil_1868.
Guanosine 3'-phosphate <=> Guanosine. Guanosine 3'-phosphate + H2O <=> Guanosine + Orthophosphate (R02148, EC 3.1.3.6). Catalysed by 5'/3'-nucleotidase: Mzhil_1673.
trans-3-Chloroacrylic acid <=> trans-3-Chloroallyl aldehyde. trans-3-Chloroallyl aldehyde + H2O <=> trans-3-Chloroacrylic acid + 2 H+ (R05237, EC 1.2.1.3). Catalysed by aldehyde dehydrogenase (NAD+): Mzhil_0364.
cis-3-Chloroacrylic acid <=> cis-3-Chloroallyl aldehyde. cis-3-Chloroallyl aldehyde + H2O <=> cis-3-Chloroacrylic acid + 2 H+ (R05238, EC 1.2.1.3). Catalysed by aldehyde dehydrogenase (NAD+): Mzhil_0364.
Chloroacetic acid <=> Chloroacetaldehyde. Chloroacetaldehyde + NAD+ + H2O <=> Chloroacetic acid + NADH + H+ (R05286, EC 1.2.1.3). Catalysed by aldehyde dehydrogenase (NAD+): Mzhil_0364.
Cobalt-precorrin 3 <=> Cobalt-precorrin 4. Cobalt-precorrin 3 + S-Adenosyl-L-methionine <=> Cobalt-precorrin 4 + S-Adenosyl-L-homocysteine (R05809, EC 2.1.1.131). Catalysed by precorrin-3B C17-methyltransferase / cobalt-factor III methyltransferase: Mzhil_0183.
(R,R)-Tartaric acid <=> 2-Hydroxy-3-oxosuccinate. (R,R)-Tartaric acid + NAD+ <=> 2-Hydroxy-3-oxosuccinate + NADH + H+ (R06180, EC 1.1.1.93). Catalysed by tartrate dehydrogenase/decarboxylase / D-malate dehydrogenase: Mzhil_0075.
(S)-2-Aminobutanoate <=> 2-Oxobutanoate. (S)-2-Aminobutanoate + 2-Oxoglutarate <=> 2-Oxobutanoate + L-Glutamate (R10991, EC 2.6.1.42). Catalysed by branched-chain amino acid aminotransferase: Mzhil_0104.

## Other genes on the map
Mzhil_0368: ABC transporter related protein [K00400]
Mzhil_1890: methyl coenzyme M reductase system, component A2 [K00400]
Mzhil_1485: ATP synthase H subunit [K02107]
Mzhil_1479: ATP synthase, A subunit [K02117; EC 7.1.2.2, 7.2.2.1]
Mzhil_1478: ATP synthase, B subunit [K02118]
Mzhil_1481: ATP synthase A1, C subunit [K02119]
Mzhil_1477: V-type ATPase, D subunit [K02120]
Mzhil_1482: H+transporting two-sector ATPase E subunit [K02121]
Mzhil_1480: Vacuolar H+transporting two-sector ATPase F subunit [K02122]
Mzhil_1484: V-type ATPase 116 kDa subunit [K02123]
Mzhil_1483: H+transporting two-sector ATPase C subunit [K02124]
Mzhil_0223: conserved hypothetical protein [K02275; EC 7.1.1.9]
Mzhil_0855: methyl-coenzyme M reductase I operon protein C [K03421]
Mzhil_0854: methyl-coenzyme M reductase operon protein D [K03422]

## Modules complete in this genome
Lysine biosynthesis, DAP aminotransferase pathway, aspartate => lysine (M00527)
Valine/isoleucine biosynthesis, pyruvate => valine / 2-oxobutanoate => isoleucine (M00019)
Cysteine biosynthesis, serine => cysteine (M00021)
Tryptophan biosynthesis, chorismate => tryptophan (M00023)
Methanogenesis, methanol => methane (M00356)
Methanogenesis, acetate => methane (M00357)
C10-C20 isoprenoid biosynthesis, bacteria (M00364)
C10-C20 isoprenoid biosynthesis, archaea (M00365)
Histidine biosynthesis, PRPP => histidine (M00026)
Ornithine biosynthesis, glutamate => ornithine (M00028)
Adenine ribonucleotide biosynthesis, IMP => ADP,ATP (M00049)
De novo pyrimidine biosynthesis, glutamine (+ PRPP) => UMP (M00051)
Pyrimidine ribonucleotide biosynthesis, UMP => UDP/UTP,CDP/CTP (M00052)
Glycolysis, core module involving three-carbon compounds (M00002)
PRPP biosynthesis, ribose-5P => PRPP (M00005)
Glycolysis (Embden-Meyerhof pathway), glucose => pyruvate (M00001)
Proline biosynthesis, glutamate => proline (M00015)
F420 biosynthesis, archaea (M00378)
Isoleucine biosynthesis, pyruvate => 2-oxobutanoate (M00535)
Acetyl-CoA pathway, CO2 => acetyl-CoA (M00422)
Methanogenesis, methylamine/dimethylamine/trimethylamine => methane (M00563)
2-Oxocarboxylic acid chain extension, 2-oxoglutarate => 2-oxoadipate => 2-oxopimelate => 2-oxosuberate (M00608)
Methanogenesis, CO2 => methane (M00567)
V/A-type ATPase, prokaryotes (M00159)
Pentose phosphate pathway, archaea, fructose-6P => ribose-5P (M00580)
Leucine biosynthesis, 2-oxoisovalerate => 2-oxoisocaproate (M00432)
CAM (Crassulacean acid metabolism), dark (M00168)
Pyruvate oxidation, pyruvate => acetyl-CoA (M00307)
C5 isoprenoid biosynthesis, mevalonate pathway, archaea (M00849)
Arginine biosynthesis, ornithine => arginine (M00844)
Heme biosynthesis, archaea, siroheme => heme (M00847)
Coenzyme F430 biosynthesis, sirohydrochlorin => coenzyme F430 (M00836)
Molybdenum cofactor biosynthesis, GTP => molybdenum cofactor (M00880)
Pentose bisphosphate pathway (nucleoside degradation), archaea, nucleoside/NMP => 3-PGA/glycerone phosphate (M00968)
UDP-GlcNAc biosynthesis, prokaryotes, Fru-6P => UDP-GlcNAc (M00909)
Pyridoxal phosphate biosynthesis, R5P + glyceraldehyde-3P + glutamine => pyridoxal-P (M00916)
Thiamine biosynthesis, archaea, AIR (+ NAD+) => TMP/TPP (M00896)
GDP-L-Fuc biosynthesis, GDP-Man => GDP-L-Fuc (M01016)
Bacterioruberin biosynthesis, archaea, lycopene => bacterioruberin (M01041)
Ergothioneine anaerobic biosynthesis, histidine => ergothioneine (M01063)
GDP-Man biosynthesis, Fru-6P => GDP-Man (M01000)
